# Cysteine and methionine metabolism - Lactobacillus helveticus R0052
KEGG pathway lhr00270
Organism: Lactobacillus helveticus R0052 (Prokaryotes > Bacteria > Bacilli > Lactobacillus)
The steps and any description are KEGG's general ones. This genome's genes are matched to them by orthology.
Class: Metabolism > Amino acid metabolism

## Cysteine biosynthesis, serine => cysteine (module M00021, complete in this genome)
1) L-Serine <=> O-Acetyl-L-serine. L-Serine + Acetyl-CoA <=> O-Acetyl-L-serine + CoA (R00586, EC 2.3.1.30). Catalysed by serine O-acetyltransferase: R0052_11210; serine O-acetyltransferase: R0052_04880.
2) O-Acetyl-L-serine + Hydrogen sulfide => L-Cysteine. O-Acetyl-L-serine + Hydrogen sulfide <=> L-Cysteine + Acetate (R00897, EC 2.5.1.47). Catalysed by cysteine synthase: R0052_11200.

## Methionine biosynthesis, aspartate => homoserine => methionine (module M00017, partly present)
1) L-Aspartate => 4-Phospho-L-aspartate. ATP + L-Aspartate <=> ADP + 4-Phospho-L-aspartate (R00480, EC 2.7.2.4). Catalysed by aspartate kinase: R0052_07405.
2) 4-Phospho-L-aspartate => L-Aspartate 4-semialdehyde. L-Aspartate 4-semialdehyde + Orthophosphate + NADP+ <=> 4-Phospho-L-aspartate + NADPH + H+ (R02291, EC 1.2.1.11). Catalysed by aspartate-semialdehyde dehydrogenase: R0052_07370.
3) L-Aspartate 4-semialdehyde <=> L-Homoserine. L-Homoserine + NAD+ <=> L-Aspartate 4-semialdehyde + NADH + H+ (R01773, EC 1.1.1.3). Catalysed by homoserine dehydrogenase: R0052_04985. Alternatively: L-Homoserine + NADP+ <=> L-Aspartate 4-semialdehyde + NADPH + H+ (R01775, EC 1.1.1.3). Catalysed by homoserine dehydrogenase: R0052_04985.
4) L-Homoserine <=> O-Succinyl-L-homoserine. Succinyl-CoA + L-Homoserine <=> CoA + O-Succinyl-L-homoserine (R01777, EC 2.3.1.46). Catalysed by homoserine O-succinyltransferase/O-acetyltransferase: R0052_04880.
5) O-Succinyl-L-homoserine => L-Cystathionine. Reaction R03260. No gene is listed for this step.
6) From the product of step 3: L-Homoserine => O-Phospho-L-homoserine. Reaction R01771. No gene is listed for this step.
7) O-Phospho-L-homoserine => L-Cystathionine. Reaction R13363. No gene is listed for this step.
8) L-Cystathionine => L-Homocysteine. L-Cystathionine + H2O <=> L-Homocysteine + Ammonia + Pyruvate (R01286, EC 4.4.1.13). Catalysed by cysteine-S-conjugate beta-lyase: R0052_11205; cysteine-S-conjugate beta-lyase: R0052_05865, R0052_08005.
9) L-Homocysteine => L-Methionine. 5-Methyltetrahydropteroyltri-L-glutamate + L-Homocysteine <=> Tetrahydropteroyltri-L-glutamate + L-Methionine (R04405, EC 2.1.1.14). Catalysed by 5-methyltetrahydropteroyltriglutamate--homocysteine methyltransferase: R0052_10930.

## Cysteine biosynthesis, methionine => cysteine (module M00609, partly present)
1) L-Methionine => S-Adenosyl-L-methionine. Orthophosphate + Diphosphate + S-Adenosyl-L-methionine <=> ATP + L-Methionine + H2O (R00177, EC 2.5.1.6). Catalysed by S-adenosylmethionine synthetase: R0052_02695.
2) S-Adenosyl-L-methionine => S-Adenosyl-L-homocysteine. Reaction R10404. No gene is listed for this step.
3) S-Adenosyl-L-homocysteine => S-Ribosyl-L-homocysteine. S-Adenosyl-L-homocysteine + H2O <=> S-Ribosyl-L-homocysteine + Adenine (R00194, EC 3.2.2.9). Catalysed by adenosylhomocysteine nucleosidase: R0052_07585.
4) S-Ribosyl-L-homocysteine => L-Homocysteine. S-Ribosyl-L-homocysteine <=> (S)-4,5-Dihydroxypentane-2,3-dione + L-Homocysteine (R01291, EC 4.4.1.21). Catalysed by S-ribosylhomocysteine lyase: R0052_10925.
5) L-Homocysteine => L-Cystathionine. Reaction R10305. No gene is listed for this step.
6) L-Cystathionine <=> L-Cysteine. Reaction R01001. No gene is listed for this step.

## Further reactions
- 5'-Methylthioadenosine => 5-Methylthio-D-ribose. 5'-Methylthioadenosine + H2O <=> Adenine + 5-Methylthio-D-ribose (R01401, EC 3.2.2.9). Catalysed by adenosylhomocysteine nucleosidase: R0052_07585.
- L-Homoserine => O-Acetyl-L-homoserine. Acetyl-CoA + L-Homoserine <=> CoA + O-Acetyl-L-homoserine (R01776, EC 2.3.1.31). Catalysed by homoserine O-succinyltransferase/O-acetyltransferase: R0052_04880.
- 2-Oxobutanoate <=> (S)-2-Aminobutanoate. (S)-2-Aminobutanoate + 2-Oxoglutarate <=> 2-Oxobutanoate + L-Glutamate (R10991, EC 2.6.1.42). Catalysed by branched-chain amino acid aminotransferase: R0052_04375.
- L-Cysteine <=> Pyruvate. L-Cysteine + H2O <=> Hydrogen sulfide + Pyruvate + Ammonia (R00782, EC 4.4.1.13). Catalysed by cysteine-S-conjugate beta-lyase: R0052_11205; cysteine-S-conjugate beta-lyase: R0052_05865, R0052_08005.
- Mercaptopyruvate => 3-Mercaptolactate. 3-Mercaptolactate + NAD+ <=> Mercaptopyruvate + NADH + H+ (R03104, EC 1.1.1.27). Catalysed by L-lactate dehydrogenase: ldh (R0052_07105), R0052_03510, R0052_01480.
- L-Cystine => Thiocysteine. L-Cystine + H2O <=> Pyruvate + Ammonia + Thiocysteine (R02408, EC 4.4.1.13). Catalysed by cysteine-S-conjugate beta-lyase: R0052_11205; cysteine-S-conjugate beta-lyase: R0052_05865, R0052_08005.
- L-Serine => Dehydroalanine. L-Serine <=> Dehydroalanine + H2O (R00590, EC 4.3.1.17). Catalysed by L-serine dehydratase: R0052_04175, R0052_04180.
- O-Phospho-L-serine => L-Cysteine. O-Phospho-L-serine + Hydrogen sulfide <=> L-Cysteine + Orthophosphate (R07274, EC 2.5.1.47). Catalysed by cysteine synthase: R0052_11200.
- L-Methionine S-oxide => L-Methionine. L-Methionine + Thioredoxin disulfide + H2O <=> L-Methionine S-oxide + Thioredoxin (R02025, EC 1.8.4.14). Catalysed by L-methionine (R)-S-oxide reductase: R0052_01540.

## Modules complete in this genome
- Cysteine biosynthesis, serine => cysteine (M00021)
